AGORA2 Lactobacillus iners 7 1 47FAA: Fatty acid synthesis
Organism: Lactobacillus iners 7 1 47FAA
5 reactions and 1 gene.
Reactions are grouped by the subsystem they have in other AGORA2 strains.

- acyl carrier protein + ATP + tetradecenoate (n-C14:1) => AMP + Diphosphate + cis-tetradec-7-enoyl-[acyl-carrier protein] (n-C14:1) in the cytoplasm. acyl-[acyl-carrier-protein] synthetase  (n-C14:1) (EC 6.2.1.20), encoded by HMPREF1027_RS05035.
- acyl carrier protein + ATP + Hexadecenoate (n-C16:1) => AMP + cis-hexadec-9-enoyl-[acyl-carrier protein] (n-C16:1) + Diphosphate in the cytoplasm. acyl-[acyl-carrier-protein] synthetase  (n-C16:1), encoded by HMPREF1027_RS05035.
- acyl carrier protein + ATP + laurate => AMP + Dodecanoyl-ACP (n-C12:0ACP) + Diphosphate in the cytoplasm. acyl-[acyl-carrier-protein] synthetase  (n-C12:0) (EC 6.2.1.20), encoded by HMPREF1027_RS05035.
- acyl carrier protein + ATP + Decanoate (n-C10:0) => AMP + Decanoyl-ACP (n-C10:0ACP) + Diphosphate in the cytoplasm. acyl-[acyl-carrier-protein] synthetase  (n-C10:0) (EC 6.2.1.20), encoded by HMPREF1027_RS05035.
- ATP + Coenzyme A + octadecenoate (n-C18:1) => AMP + Octadecenoyl-CoA (n-C18:1CoA) + Diphosphate in the cytoplasm. C181 Fatty Acid Activation (EC 6.2.1.3), no gene assigned.